Cardiolipin Biosynthesis CL(16:1(9Z)/16:0/16:1(9Z)/20:4(5Z,8Z,11Z,14Z)) (SMP0077694, PW078710)

Organism: Bos taurus
Category: Metabolic

Summary
Cardiolipin (CL) is an important component of the inner mitochondrial membrane where it constitutes about 20% of the total lipid composition. It is essential for the optimal function of numerous enzymes that are involved in mitochondrial energy metabolism. (Wikipedia) Cardiolipin biosynthesis occurs mainly in the mitochondria, but there also exists an alternative synthesis route for CDP-diacylglycerol that takes place in the endoplasmic reticulum. This second route may supplement this pathway. All membrane-localized enzymes are coloured dark green in the image. First, dihydroxyacetone phosphate (or glycerone phosphate) from glycolysis is used by the cytosolic enzyme glycerol-3-phosphate dehydrogenase [NAD(+)] to synthesize sn-glycerol 3-phosphate. Second, the mitochondrial outer membrane enzyme glycerol-3-phosphate acyltransferase esterifies an acyl-group to the sn-1 position of sn-glycerol 3-phosphate to form 1-acyl-sn-glycerol 3-phosphate (lysophosphatidic acid or LPA). Third, the enzyme 1-acyl-sn-glycerol-3-phosphate acyltransferase converts LPA into phosphatidic acid (PA or 1,2-diacyl-sn-glycerol 3-phosphate) by esterifying an acyl-group to the sn-2 position of the glycerol backbone. PA is then transferred to the inner mitochondrial membrane to continue cardiolipin synthesis. Fourth, magnesium-dependent phosphatidate cytidylyltransferase catalyzes the conversion of PA into CDP-diacylglycerol. Fifth, CDP-diacylglycerol--glycerol-3-phosphate 3-phosphatidyltransferase synthesizes phosphatidylglycerophosphate (PGP). Sixth, phosphatidylglycerophosphatase and protein-tyrosine phosphatase dephosphorylates PGP to form phosphatidylglycerol (PG). Last, cardiolipin synthase catalyzes the synthesis of cardiolipin by transferring a phosphatidyl group from a second CDP-diacylglycerol to PG. It requires a divalent metal cation cofactor.

Proteins
Glycerol-3-phosphate dehydrogenase [NAD(+)], cytoplasmic (GPD1, Q5EA88); Phosphatidate cytidylyltransferase 2 (CDS2, A0JNC1); Dihydroxyacetone phosphate acyltransferase (GNPAT, A4IF87); CDP-diacylglycerol--glycerol-3-phosphate 3-phosphatidyltransferase, mitochondrial (PGS1, Q2KJ28); CRLS1 protein (CRLS1, A5PJS7); Protein tyrosine phosphatase, mitochondrial 1 (PTPMT1, Q2NKZ7); 1-acyl-sn-glycerol-3-phosphate acyltransferase delta (AGPAT4, Q5E9R2)

Metabolites
CDP-DG(16:1(9Z)/16:0); CDP-DG(16:1(9Z)/20:4(5Z,8Z,11Z,14Z)); CL(16:1(9Z)/16:0/16:1(9Z)/20:4(5Z,8Z,11Z,14Z)); Coenzyme A; Cytidine monophosphate; Cytidine triphosphate; Dihydroxyacetone phosphate; Glycerol 3-phosphate; Hydrogen Ion; LPA(16:1(9Z)/0:0); NAD; NADH; PA(16:1(9Z)/16:0); PG(16:1(9Z)/16:0); PGP(16:1(9Z)/16:0); Palmitoleyl-CoA; Palmityl-CoA; Phosphate; Pyrophosphate; Water

Reactions and transport
1. NADH + Dihydroxyacetone phosphate + Hydrogen Ion => NAD + Glycerol 3-phosphate; catalyst: Glycerol-3-phosphate dehydrogenase [NAD(+)], cytoplasmic (GPD1)
2. Palmitoleyl-CoA + Glycerol 3-phosphate => Coenzyme A + LPA(16:1(9Z)/0:0); catalyst: Dihydroxyacetone phosphate acyltransferase (GNPAT)
3. LPA(16:1(9Z)/0:0) + Palmityl-CoA => Coenzyme A + PA(16:1(9Z)/16:0); catalyst: 1-acyl-sn-glycerol-3-phosphate acyltransferase delta (AGPAT4)
4. Transport: PA(16:1(9Z)/16:0) [Mitochondrial Outer Membrane] => PA(16:1(9Z)/16:0) [Mitochondrial Inner Membrane]
5. Cytidine triphosphate + PA(16:1(9Z)/16:0) => CDP-DG(16:1(9Z)/16:0) + Pyrophosphate; catalyst: Phosphatidate cytidylyltransferase 2 (CDS2); EC 2.7.7.41
6. CDP-DG(16:1(9Z)/16:0) + Glycerol 3-phosphate => Cytidine monophosphate + PGP(16:1(9Z)/16:0); catalyst: CDP-diacylglycerol--glycerol-3-phosphate 3-phosphatidyltransferase, mitochondrial (PGS1); EC 2.7.8.5
7. PGP(16:1(9Z)/16:0) + Water => PG(16:1(9Z)/16:0) + Phosphate; catalyst: Protein tyrosine phosphatase, mitochondrial 1 (PTPMT1)
8. PG(16:1(9Z)/16:0) + CDP-DG(16:1(9Z)/20:4(5Z,8Z,11Z,14Z)) => Cytidine monophosphate + CL(16:1(9Z)/16:0/16:1(9Z)/20:4(5Z,8Z,11Z,14Z)); catalyst: CRLS1 protein (CRLS1)

Linked pathways
Glycolysis via Dihydroxyacetone phosphate